Glyoxylate and dicarboxylate metabolism in an organism or community that the file does not name
Subsystem of iMF721_SMBL3FBC2 (mfondi/CDKL5_recombinant_production), a genome-scale metabolic model of an organism or community that the file does not name. It holds 13 reactions and 11 genes.
The model file names no subsystems; reactions are grouped by the subsystem or pathway that their identifiers have in BiGG, VMH, KEGG or MetaCyc, so a group may be only a fragment of its pathway.

1. hydrogen-peroxide:hydrogen-peroxide oxidoreductase, EC 1.11.1.21, 1.11.1.6
   2 H2O2 => 2 H2O + O2  (cytosol)
   Genes: PSHA_RS15840 or PSHA_RS08530

2. (R)-Glycerate:NADP+ oxidoreductase, EC 1.1.1.60
   NADP + Glycerate <=> NADPH + H+ + Tartronate semialdehyde  (cytosol)
   Genes: PSHA_RS06180

3. (R)-Glycerate:NAD+ oxidoreductase, EC 1.1.1.60
   NAD + Glycerate <=> NADH + H+ + Tartronate semialdehyde  (cytosol)
   Genes: PSHA_RS06180

4. 2-Phosphoglycolate phosphohydrolase, EC 3.1.3.18
   H2O + 2-Phosphoglycolate => Phosphate + H+ + Glycolate  (cytosol)
   Genes: PSHA_RS13325

5. Glycolate:NAD+ oxidoreductase, EC 1.1.1.26
   NAD + Glycolate <=> NADH + Glyoxalate + H+  (cytosol)
   Genes: PSHA_RS12895

6. Glycolate:NADP+ oxidoreductase, EC 1.1.1.79
   NADP + Glycolate <=> NADPH + Glyoxalate + H+  (cytosol)
   Genes: PSHA_RS12895

7. 4-Hydroxy-2-oxoglutarate glyoxylate-lyase, EC 4.1.3.16
   4-Hydroxy-2-oxoglutarate <=> Pyruvate + Glyoxalate  (cytosol)
   Genes: PSHA_RS06720

8. Isocitrate glyoxylate-lyase, EC 4.1.3.1
   Isocitrate <=> Succinate + Glyoxalate  (cytosol)
   Genes: PSHA_RS15160

9. (S)-2-Hydroxy-acid:oxygen 2-oxidoreductase, EC 1.1.3.15
   O2 + Glycolate <=> H2O2 + Glyoxalate  (cytosol)
   Genes: PSHA_RS17510

10. glycolaldehyde:NAD+ oxidoreductase, EC 1.2.1.21
   H2O + NAD + Glycolaldehyde <=> NADH + 2 H+ + Glycolate  (cytosol)
   Genes: AUTOCOMPLETION

11. L-Glutamate:ferredoxin oxidoreductase (transaminating), EC 1.4.7.1
   2 L-Glutamate + 2 Oxidizedferredoxin <=> 2-Oxoglutarate + L-Glutamine + 2 H+ + 2 Reducedferredoxin  (cytosol)
   Genes: PSHA_RS14360

12. 10-Formyltetrahydrofolate amidohydrolase, EC 3.5.1.10
   H2O + 10-Formyltetrahydrofolate => Formate + H+ + Tetrahydrofolate  (cytosol)
   Genes: PSHA_RS03425

13. Formate:NAD+ oxidoreductase, EC 1.2.1.2
   NAD + Formate <=> NADH + CO2  (cytosol)
   Genes: AUTOCOMPLETION

Genes: PSHA_RS12895, PSHA_RS15840, PSHA_RS08530, PSHA_RS06180, PSHA_RS13325, PSHA_RS14360, PSHA_RS03425, PSHA_RS06720, PSHA_RS15160, AUTOCOMPLETION, PSHA_RS17510